One subsystem of 485.9947 (emmamglass/PATHGENN), a genome-scale metabolic model of Neisseria gonorrhoeae: 5 reactions and 3 genes.
The model file names no subsystems; reactions are grouped by the subsystem or pathway that their identifiers have in BiGG, VMH, KEGG or MetaCyc, so a group may be only a fragment of its pathway.
Identifiers like nmp:NMBB_2352 are KEGG genes, often of other species, which seem to stand in for this genome's matching genes.

reaction | equation | compartment | EC | gene rule | PMID
6-Methylthiopurine 5'-Monophosphate Ribonucleotide:Diphosphate Phospho-D-Ribosyltransferase | 6-Methylmercaptopurine + PRPP ⇌ 6-Methylthioinosine-5'-monophosphate + PPi + H+ | cytosol | 2.4.2.8 | nmp:NMBB_2352 | -
6-Thioinosine 5'-Monophosphate:Diphosphate Phospho-D-Ribosyltransferase | Mercaptopurine + PRPP ⇌ 6-Thioinosine 5'-monophosphate + PPi + H+ | cytosol | 2.4.2.8 | nmp:NMBB_2352 | -
6-thioinosine 5'-monophosphate:NAD+ oxidoreductase | 6-Thioinosine 5'-monophosphate + H2O + NAD ⇌ 6-Thioxanthine 5'-monophosphate + NADH + H+ | cytosol | 1.1.1.205 | ngo:NGO0799 | -
6-Thioxanthine 5'-Monophosphate:L-Glutamine Amido-Ligase (Amp-Forming) | H2O + ATP + L-Glutamine + 6-Thioxanthine 5'-monophosphate ⇌ 6-Thioguanosine monophosphate + PPi + AMP + L-Glutamate + 3 H+ | cytosol | 6.3.5.2 | ngk:NGK_2643 | -
6-Thioguanosine Monophosphate:Diphosphate Phospho-D-Ribosyltransferase | Thioguanine + PRPP ⇌ PPi + H+ + 6-Thioguanosine monophosphate | cytosol | 2.4.2.8 | nmp:NMBB_2352 | -

Genes: ngo:NGO0799, ngk:NGK_2643, nmp:NMBB_2352

Subsystem: Drug metabolism - other enzymes